# Histidine metabolism - Sphingomonas sp. AAP5
KEGG pathway saap00340
Organism: Sphingomonas sp. AAP5 (Prokaryotes > Bacteria > Alphaproteobacteria > Sphingomonas)
Derived from the reference map by orthology, which does not show that the pathway is active here.
Class: Metabolism > Amino acid metabolism

Histidine biosynthesis, PRPP => histidine (module M00026, complete in this genome):
1. 5-Phospho-alpha-D-ribose 1-diphosphate <=> 1-(5-Phospho-D-ribosyl)-ATP. 1-(5-Phospho-D-ribosyl)-ATP + Diphosphate <=> ATP + 5-Phospho-alpha-D-ribose 1-diphosphate (R01071, EC 2.4.2.17). Catalysed by ATP phosphoribosyltransferase: E2E30_18320; ATP phosphoribosyltransferase regulatory subunit: E2E30_00630.
2. 1-(5-Phospho-D-ribosyl)-ATP => Phosphoribosyl-AMP. 1-(5-Phospho-D-ribosyl)-ATP + H2O <=> Phosphoribosyl-AMP + Diphosphate (R04035, EC 3.6.1.31). Catalysed by phosphoribosyl-ATP pyrophosphohydrolase: E2E30_12500.
3. Phosphoribosyl-AMP => 5-(5-Phospho-D-ribosylaminoformimino)-1-(5-phosphoribosyl)-imidazole-4-carboxamide. Phosphoribosyl-AMP + H2O <=> 5-(5-Phospho-D-ribosylaminoformimino)-1-(5-phosphoribosyl)-imidazole-4-carboxamide (R04037, EC 3.5.4.19). Catalysed by phosphoribosyl-AMP cyclohydrolase: hisI (E2E30_08775).
4. 5-(5-Phospho-D-ribosylaminoformimino)-1-(5-phosphoribosyl)-imidazole-4-carboxamide <=> N-(5'-Phospho-D-1'-ribulosylformimino)-5-amino-1-(5''-phospho-D-ribosyl)-4-imidazolecarboxamide (R04640, EC 5.3.1.16). Catalysed by phosphoribosylformimino-5-aminoimidazole carboxamide ribotide isomerase: hisA (E2E30_12485).
5. N-(5'-Phospho-D-1'-ribulosylformimino)-5-amino-1-(5''-phospho-D-ribosyl)-4-imidazolecarboxamide => D-erythro-1-(Imidazol-4-yl)glycerol 3-phosphate. N-(5'-Phospho-D-1'-ribulosylformimino)-5-amino-1-(5''-phospho-D-ribosyl)-4-imidazolecarboxamide + L-Glutamine <=> D-erythro-1-(Imidazol-4-yl)glycerol 3-phosphate + 1-(5'-Phosphoribosyl)-5-amino-4-imidazolecarboxamide + L-Glutamate (R04558, EC 4.3.2.10). Catalysed by imidazole glycerol-phosphate synthase subunit HisF: hisF (E2E30_12490); imidazole glycerol-phosphate synthase subunit HisH: hisH (E2E30_12480).
6. D-erythro-1-(Imidazol-4-yl)glycerol 3-phosphate => 3-(Imidazol-4-yl)-2-oxopropyl phosphate. D-erythro-1-(Imidazol-4-yl)glycerol 3-phosphate <=> 3-(Imidazol-4-yl)-2-oxopropyl phosphate + H2O (R03457, EC 4.2.1.19). Catalysed by imidazoleglycerol-phosphate dehydratase: hisB (E2E30_12475).
7. 3-(Imidazol-4-yl)-2-oxopropyl phosphate <=> L-Histidinol phosphate. L-Histidinol phosphate + 2-Oxoglutarate <=> 3-(Imidazol-4-yl)-2-oxopropyl phosphate + L-Glutamate (R03243, EC 2.6.1.9). Catalysed by histidinol-phosphate aminotransferase: E2E30_02180, E2E30_11900.
8. L-Histidinol phosphate => L-Histidinol. L-Histidinol phosphate + H2O <=> L-Histidinol + Orthophosphate (R03013, EC 3.1.3.15). Catalysed by histidinol-phosphatase: hisN (E2E30_14975).
9. L-Histidinol => L-Histidinal. L-Histidinol + NAD+ <=> L-Histidinal + NADH + H+ (R03012, EC 1.1.1.23). Catalysed by histidinol dehydrogenase: hisD (E2E30_18315).
10. L-Histidinal => L-Histidine. L-Histidinal + H2O + NAD+ <=> L-Histidine + NADH + H+ (R01163, EC 1.1.1.23). Catalysed by histidinol dehydrogenase: hisD.

Further reactions:
L-Histidine => Hercynine. L-Histidine + 3 S-Adenosyl-L-methionine + H+ <=> Hercynine + 3 S-Adenosyl-L-homocysteine (R01169, EC 2.1.1.44). Catalysed by L-histidine Nalpha-methyltransferase: egtD (E2E30_17320).
Imidazole-4-acetaldehyde => Imidazole-4-acetate. Imidazole-4-acetaldehyde + NAD+ + H2O <=> Imidazole-4-acetate + NADH + H+ (R04065, EC 1.2.1.3). Catalysed by aldehyde dehydrogenase (NAD+): E2E30_02755, E2E30_04370.
N-Methylhistamine => Methylimidazole acetaldehyde. N-Methylhistamine + H2O + Oxygen <=> Methylimidazole acetaldehyde + Ammonia + Hydrogen peroxide (R04674, EC 1.4.3.4). Catalysed by monoamine oxidase: E2E30_02070.

Modules complete in this genome:
Histidine biosynthesis, PRPP => histidine (M00026)
